Peptide metabolism in Bacteroides sp.
Subsystem of Bacteroides sp. 1_1_6 (cgj-tang/MAMBO_MCMC_run), a genome-scale metabolic model of Bacteroides sp.. It holds 15 reactions and 4 genes.
The model file names no subsystems; reactions are grouped by the subsystem or pathway that their identifiers have in BiGG, VMH, KEGG or MetaCyc, so a group may be only a fragment of its pathway.

reaction | equation | compartment | EC | gene rule | PMID
Hydrolysis of L-alanyl-L-aspartate | L-alanyl-L-aspartate + Water ⇌ L-alanine + L-aspartate(1-) | cytosol | 3.4.11.23 | 0000000.0.peg.1702 [g96] or 0000000.0.peg.2370 [g97] or 0000000.0.peg.4791 [g98] or 0000000.0.peg.897 [g99] | -
Hydrolysis of L-alanyl-L-glutamine | L-alanyl-L-glutamine + Water ⇌ L-alanine + L-glutamine | cytosol | 3.4.11.23 | 0000000.0.peg.1702 [g96] or 0000000.0.peg.2370 [g97] or 0000000.0.peg.4791 [g98] or 0000000.0.peg.897 [g99] | -
Hydrolysis of L-alanyl-L-glutamate | L-alanyl-L-glutamate + Water ⇌ L-alanine + L-glutamate(1-) | cytosol | 3.4.11.23 | 0000000.0.peg.1702 [g96] or 0000000.0.peg.2370 [g97] or 0000000.0.peg.4791 [g98] or 0000000.0.peg.897 [g99] | -
Hydrolysis of L-alanylglycine | L-alanylglycine + Water ⇌ L-alanine + Glycine | cytosol | 3.4.11.23 | 0000000.0.peg.1702 [g96] or 0000000.0.peg.2370 [g97] or 0000000.0.peg.4791 [g98] or 0000000.0.peg.897 [g99] | -
Hydrolysis of L-alanyl-L-histidine | L-alanyl-L-histidine + Water ⇌ L-alanine + L-histidine | cytosol | 3.4.11.23 | 0000000.0.peg.1702 [g96] or 0000000.0.peg.2370 [g97] or 0000000.0.peg.4791 [g98] or 0000000.0.peg.897 [g99] | -
Hydrolysis of L-alanyl-L-leucine | L-alanyl-L-leucine + Water ⇌ L-alanine + L-leucine | cytosol | 3.4.11.23 | 0000000.0.peg.1702 [g96] or 0000000.0.peg.2370 [g97] or 0000000.0.peg.4791 [g98] or 0000000.0.peg.897 [g99] | -
Hydrolysis of L-alanyl-L-threonine | L-alanyl-L-threonine + Water ⇌ L-alanine + L-threonine | cytosol | 3.4.11.23 | 0000000.0.peg.1702 [g96] or 0000000.0.peg.2370 [g97] or 0000000.0.peg.4791 [g98] or 0000000.0.peg.897 [g99] | -
Hydrolysis of L-methionyl-L-alanine | Water + L-methionyl-L-alanine ⇌ L-alanine + L-methionine | cytosol | 3.4.11.23 | 0000000.0.peg.1702 [g96] or 0000000.0.peg.2370 [g97] or 0000000.0.peg.4791 [g98] or 0000000.0.peg.897 [g99] | -
Hydrolysis of Glycyl-L-methionine | Glycyl-L-methionine + Water ⇌ Glycine + L-methionine | cytosol | 3.4.11.23 | 0000000.0.peg.1702 [g96] or 0000000.0.peg.2370 [g97] or 0000000.0.peg.4791 [g98] or 0000000.0.peg.897 [g99] | -
Hydrolysis of Glycyl-L-asparagine | Glycyl-L-asparagine + Water ⇌ L-asparagine + Glycine | cytosol | 3.4.11.23 | 0000000.0.peg.1702 [g96] or 0000000.0.peg.2370 [g97] or 0000000.0.peg.4791 [g98] or 0000000.0.peg.897 [g99] | -
Hydrolysis of Glycyl-L-aspartate | Glycyl-L-aspartate + Water ⇌ L-aspartate(1-) + Glycine | cytosol | 3.4.11.23 | 0000000.0.peg.1702 [g96] or 0000000.0.peg.2370 [g97] or 0000000.0.peg.4791 [g98] or 0000000.0.peg.897 [g99] | -
Hydrolysis of Glycyl-L-glutamine | Glycyl-L-glutamine + Water ⇌ L-glutamine + Glycine | cytosol | 3.4.11.23 | 0000000.0.peg.1702 [g96] or 0000000.0.peg.2370 [g97] or 0000000.0.peg.4791 [g98] or 0000000.0.peg.897 [g99] | -
Hydrolysis of Glycyl-L-glutamate | Glycyl-L-glutamate + Water ⇌ L-glutamate(1-) + Glycine | cytosol | 3.4.11.23 | 0000000.0.peg.1702 [g96] or 0000000.0.peg.2370 [g97] or 0000000.0.peg.4791 [g98] or 0000000.0.peg.897 [g99] | -
Hydrolysis of Glycyl-L-tyrosine | Glycyl-L-tyrosine + Water ⇌ Glycine + L-tyrosine | cytosol | 3.4.11.23 | 0000000.0.peg.1702 [g96] or 0000000.0.peg.2370 [g97] or 0000000.0.peg.4791 [g98] or 0000000.0.peg.897 [g99] | -
Gly-Cys aminopeptidase | Gly-Cys + Water → L-cysteine + Glycine | cytosol | - | 0000000.0.peg.1702 [g96] or 0000000.0.peg.2370 [g97] or 0000000.0.peg.4791 [g98] or 0000000.0.peg.897 [g99] | -